Vitamin B2 metabolism in Escherichia coli MP021552 8
Subsystem of AGORA2 Escherichia coli MP021552 8, a genome-scale metabolic model of Escherichia coli MP021552 8, version 2.01. It holds 15 reactions and 19 genes.

1. 3,4-Dihydroxy-2-butanone-4-phosphate synthase (DB4PS), EC 4.1.99.12
   D-ribulose 5-phosphate(2-) -> 3,4-dihydroxy-2-butanone 4-phosphate + Formate + H+  (cytosol)
   Genes: 1116133.3.3520_6.peg

2. riboflavin synthase (RBFSa), EC 2.5.1.9
   4-(1-D-Ribitylamino)-5-aminouracil + 3,4-dihydroxy-2-butanone 4-phosphate -> 6,7-Dimethyl-8-(1-D-ribityl)lumazine + 2 H2O + phosphate  (cytosol)
   Genes: 1116133.3.476_8.peg

3. riboflavin synthase (RBFSb), EC 2.5.1.9
   2 6,7-Dimethyl-8-(1-D-ribityl)lumazine -> 4-(1-D-Ribitylamino)-5-aminouracil + Riboflavin  (cytosol)
   Genes: 1116133.3.1944_10.peg

4. Riboflavin Kinase (RBFK), EC 2.7.1.26
   ATP + Riboflavin -> ADP + FMN + H+  (cytosol)
   Genes: 1116133.3.77_19_17.peg

5. Acid Phosphatase (FMN) (ACP1_FMN_), EC 3.1.3.2
   FMN + H2O -> phosphate + Riboflavin  (cytosol)
   Genes: WP_000114234.1

6. FMN Adenylyltransferase (FMNAT), EC 2.7.7.2
   ATP + FMN + H+ -> FAD + Diphosphate  (cytosol)
   Genes: 1116133.3.77_19_17.peg

7. FMN reductase (FMNRx), EC 1.5.1.29
   FMN + H+ + NADH -> Reduced FMN + NAD+  (cytosol)
   Genes: WP_001028095.1 or ECMP0215528_RS05425

8. diaminohydroxyphosphoribosylaminopryrimidine deaminase (25drapp) (DHPPDA2), EC 3.5.4.26
   2,5-Diamino-6-(ribosylamino)-4-(3H)-pyrimidinone 5-phosphate + H2O + H+ -> 5-Amino-6-(5-phosphoribosylamino)uracil + Ammonium  (cytosol)
   Genes: 1116133.3.475_2_5.peg

9. 5-amino-6-(5-phosphoribosylamino)uracil reductase (APRAUR), EC 1.1.1.193
   5-Amino-6-(5-phosphoribosylamino)uracil + H+ + NADPH -> 5-Amino-6-(5-phosphoribitylamino)uracil + NADP+  (cytosol)
   Genes: 1116133.3.475_2_5.peg

10. pyrimidine phosphatase (PMDPHT), EC 3.1.3.-
   5-Amino-6-(5-phosphoribitylamino)uracil + H2O -> 4-(1-D-Ribitylamino)-5-aminouracil + phosphate  (cytosol)
   Genes: WP_001299673.1

11. Ferroxidase (FERO), EC 1.16.3.1
   4 Fe2+ + 4 H+ + O2 -> 4 Fe3+ + 2 H2O  (cytosol)
   Genes: ECMP0215528_RS04705

12. GTP cyclohydrolase II (GTPCII), EC 3.5.4.25
   GTP + 3 H2O -> 2,5-Diamino-6-hydroxy-4-(5-phosphoribosylamino)-pyrimidine + Formate + 2 H+ + Diphosphate  (cytosol)
   Genes: 1116133.3.1548.peg

13. diaminohydroxyphosphoribosylaminopyrimidine deaminase (DHPPDA), EC 3.5.4.26
   2,5-Diamino-6-hydroxy-4-(5-phosphoribosylamino)-pyrimidine + H2O + H+ -> 5-Amino-6-(5-phosphoribosylamino)uracil + Ammonium  (cytosol)
   Genes: (ECMP0215528_RS02320 and ECMP0215528_RS02320) or (WP_001299798.1 or ECMP0215528_RS16475)

14. GTP diphosphokinase (GTPDPK), EC 2.7.6.5
   ATP + GTP -> AMP + Guanosine 3-diphosphate 5-triphosphate + H+  (cytosol)
   Genes: ECMP0215528_RS15865 or ECMP0215528_RS20570 or WP_000226815.1

15. 5-Nucleotidase (dTMP) (NTD5_a), EC 3.1.3.35, 3.1.3.5, 3.1.3.89
   H2O + NMN -> phosphate + N-Ribosylnicotinamide  (cytosol)
   Genes: ECMP0215528_RS02655 or ECMP0215528_RS23130

Genes: WP_000114234.1, 1116133.3.475_2_5.peg, 1116133.3.3520_6.peg, ECMP0215528_RS02320, WP_001299798.1, ECMP0215528_RS16475, ECMP0215528_RS04705, 1116133.3.77_19_17.peg, WP_001028095.1, ECMP0215528_RS05425, 1116133.3.1548.peg, ECMP0215528_RS15865, ECMP0215528_RS20570, WP_000226815.1, ECMP0215528_RS02655, ECMP0215528_RS23130, WP_001299673.1, 1116133.3.476_8.peg, 1116133.3.1944_10.peg